Pathway: Biosynthesis of nucleotide sugars - Diaphorobacter limosus
KEGG pathway dls01250
Organism: Diaphorobacter limosus (Prokaryotes > Bacteria > Betaproteobacteria > Diaphorobacter)
The steps and any description are KEGG's general ones. This genome's genes are matched to them by orthology.
Class: Pathway map

UDP-MurNAc biosynthesis, Fru-6P => UDP-MurNAc (module M00995, complete in this genome)
1) D-Fructose 6-phosphate => D-Glucosamine 6-phosphate. L-Glutamine + D-Fructose 6-phosphate <=> L-Glutamate + D-Glucosamine 6-phosphate (R00768, EC 2.6.1.16). Catalysed by glutamine---fructose-6-phosphate transaminase (isomerizing): glmS (P4826_16145).
2) D-Glucosamine 6-phosphate => alpha-D-Glucosamine 1-phosphate. alpha-D-Glucosamine 1-phosphate <=> D-Glucosamine 6-phosphate (R02060, EC 5.4.2.10). Catalysed by phosphoglucosamine mutase: glmM (P4826_02985).
3) alpha-D-Glucosamine 1-phosphate => N-Acetyl-alpha-D-glucosamine 1-phosphate. Acetyl-CoA + alpha-D-Glucosamine 1-phosphate <=> CoA + N-Acetyl-alpha-D-glucosamine 1-phosphate (R05332, EC 2.3.1.157). Catalysed by bifunctional UDP-N-acetylglucosamine pyrophosphorylase / glucosamine-1-phosphate N-acetyltransferase: glmU (P4826_16120).
4) N-Acetyl-alpha-D-glucosamine 1-phosphate => UDP-N-acetyl-alpha-D-glucosamine. UTP + N-Acetyl-alpha-D-glucosamine 1-phosphate <=> Diphosphate + UDP-N-acetyl-alpha-D-glucosamine (R00416, EC 2.7.7.23). Catalysed by bifunctional UDP-N-acetylglucosamine pyrophosphorylase / glucosamine-1-phosphate N-acetyltransferase: glmU.
5) UDP-N-acetyl-alpha-D-glucosamine => UDP-N-acetyl-3-(1-carboxyvinyl)-D-glucosamine. Phosphoenolpyruvate + UDP-N-acetyl-alpha-D-glucosamine <=> UDP-N-acetyl-3-(1-carboxyvinyl)-D-glucosamine + Orthophosphate (R00660, EC 2.5.1.7). Catalysed by UDP-N-acetylglucosamine 1-carboxyvinyltransferase: murA (P4826_16705).
6) UDP-N-acetyl-3-(1-carboxyvinyl)-D-glucosamine => UDP-N-acetylmuramate. UDP-N-acetylmuramate + NAD+ <=> UDP-N-acetyl-3-(1-carboxyvinyl)-D-glucosamine + NADH + H+ (R03191, EC 1.3.1.98). Catalysed by UDP-N-acetylmuramate dehydrogenase: murB (P4826_01740). Alternatively: UDP-N-acetylmuramate + NADP+ <=> UDP-N-acetyl-3-(1-carboxyvinyl)-D-glucosamine + NADPH + H+ (R03192, EC 1.3.1.98). Catalysed by UDP-N-acetylmuramate dehydrogenase: murB.

CMP-KDO biosynthesis, ribulose-5P => CMP-KDO (module M00063, complete in this genome)
1) D-Ribulose 5-phosphate => D-Arabinose 5-phosphate. D-Arabinose 5-phosphate <=> D-Ribulose 5-phosphate (R01530, EC 5.3.1.13). Catalysed by arabinose-5-phosphate isomerase: P4826_13180.
2) D-Arabinose 5-phosphate => 3-Deoxy-D-manno-octulosonate 8-phosphate. 3-Deoxy-D-manno-octulosonate 8-phosphate + Orthophosphate <=> Phosphoenolpyruvate + D-Arabinose 5-phosphate + H2O (R03254, EC 2.5.1.55). Catalysed by 2-dehydro-3-deoxyphosphooctonate aldolase (KDO 8-P synthase): kdsA (P4826_17825).
3) 3-Deoxy-D-manno-octulosonate 8-phosphate => 3-Deoxy-D-manno-octulosonate. 3-Deoxy-D-manno-octulosonate 8-phosphate + H2O <=> 3-Deoxy-D-manno-octulosonate + Orthophosphate (R03350, EC 3.1.3.45). Catalysed by 3-deoxy-D-manno-octulosonate 8-phosphate phosphatase (KDO 8-P phosphatase): P4826_13185.
4) 3-Deoxy-D-manno-octulosonate => CMP-3-deoxy-D-manno-octulosonate. CTP + 3-Deoxy-D-manno-octulosonate <=> Diphosphate + CMP-3-deoxy-D-manno-octulosonate (R03351, EC 2.7.7.38). Catalysed by 3-deoxy-manno-octulosonate cytidylyltransferase (CMP-KDO synthetase): kdsB (P4826_05570).

dTDP-L-Rha biosynthesis, Glc-1P => dTDP-L-Rha (module M00793, complete in this genome)
1) D-Glucose 1-phosphate => dTDP-glucose. dTTP + D-Glucose 1-phosphate <=> Diphosphate + dTDP-glucose (R02328, EC 2.7.7.24). Catalysed by glucose-1-phosphate thymidylyltransferase: rfbA (P4826_15715).
2) dTDP-glucose => dTDP-4-oxo-6-deoxy-D-glucose. dTDP-glucose <=> dTDP-4-oxo-6-deoxy-D-glucose + H2O (R06513, EC 4.2.1.46). Catalysed by dTDP-glucose 4,6-dehydratase: rfbB (P4826_15705).
3) dTDP-4-oxo-6-deoxy-D-glucose <=> dTDP-4-dehydro-beta-L-rhamnose (R06514, EC 5.1.3.13). Catalysed by dTDP-4-dehydrorhamnose 3,5-epimerase: rfbC (P4826_15720).
4) dTDP-4-dehydro-beta-L-rhamnose => dTDP-L-rhamnose. dTDP-L-rhamnose + NADP+ <=> dTDP-4-dehydro-beta-L-rhamnose + NADPH + H+ (R02777, EC 1.1.1.133). Catalysed by dTDP-4-dehydrorhamnose reductase: rfbD (P4826_15710).

UDP-MurNAc biosynthesis, anhMurNAc => UDP-MurNAc (module M00996, complete in this genome)
1) 1,6-Anhydro-N-acetyl-beta-muramate => N-Acetylmuramic acid 6-phosphate. ATP + 1,6-Anhydro-N-acetyl-beta-muramate + H2O <=> ADP + N-Acetylmuramic acid 6-phosphate (R12755, EC 2.7.1.170). Catalysed by anhydro-N-acetylmuramic acid kinase: P4826_16095.
2) N-Acetylmuramic acid 6-phosphate => N-Acetylmuramate. N-Acetylmuramic acid 6-phosphate + H2O <=> N-Acetylmuramate + Orthophosphate (R11785, EC 3.1.3.105). Catalysed by N-acetyl-D-muramate 6-phosphate phosphatase: P4826_02325.
3) N-Acetylmuramate => N-Acetylmuramic acid alpha-1-phosphate. N-Acetylmuramate + ATP <=> N-Acetylmuramic acid alpha-1-phosphate + ADP (R11024, EC 2.7.1.221). Catalysed by N-acetylmuramate 1-kinase: P4826_13250.
4) N-Acetylmuramic acid alpha-1-phosphate => UDP-N-acetylmuramate. N-Acetylmuramic acid alpha-1-phosphate + UTP <=> UDP-N-acetylmuramate + Diphosphate (R11025, EC 2.7.7.99). Catalysed by N-acetyl-alpha-D-muramate 1-phosphate uridylyltransferase: P4826_14255.

GDP-Man biosynthesis, Fru-6P => GDP-Man (module M01000, complete in this genome)
1) D-Fructose 6-phosphate <=> D-Mannose 6-phosphate. D-Mannose 6-phosphate <=> D-Fructose 6-phosphate (R00772, EC 5.3.1.8). Catalysed by mannose-1-phosphate guanylyltransferase / mannose-6-phosphate isomerase: P4826_16150.
2) D-Mannose 6-phosphate <=> D-Mannose 1-phosphate (R01818, EC 5.4.2.8). Catalysed by phosphomannomutase: P4826_03380.
3) D-Mannose 1-phosphate => GDP-mannose. GTP + D-Mannose 1-phosphate <=> Diphosphate + GDP-mannose (R00885, EC 2.7.7.13). Catalysed by mannose-1-phosphate guanylyltransferase / mannose-6-phosphate isomerase: P4826_16150.

UDP-GlcA/GalA biosynthesis, UDP-Glc => UDP-GlcA => UDP-GalA (module M00999, complete in this genome)
1) UDP-glucose => UDP-glucuronate. UDP-glucose + H2O + 2 NAD+ <=> UDP-glucuronate + 2 NADH + 2 H+ (R00286, EC 1.1.1.22). Catalysed by UDPglucose 6-dehydrogenase: P4826_15960, P4826_16235.
2) UDP-glucuronate <=> UDP-D-galacturonate (R01385, EC 5.1.3.6). Catalysed by UDP-glucuronate 4-epimerase: P4826_15955, P4826_16240.

UDP-ManNAcA biosynthesis, UDP-GlcNAc => UDP-ManNAcA (module M01014, complete in this genome)
1) UDP-N-acetyl-alpha-D-glucosamine <=> UDP-N-acetyl-D-mannosamine (R00420, EC 5.1.3.14). Catalysed by UDP-N-acetylglucosamine 2-epimerase (non-hydrolysing): wecB (P4826_16220).
2) UDP-N-acetyl-D-mannosamine => UDP-N-acetyl-D-mannosaminouronate. UDP-N-acetyl-D-mannosamine + 2 NAD+ + H2O <=> UDP-N-acetyl-D-mannosaminouronate + 2 NADH + 2 H+ (R03317, EC 1.1.1.336). Catalysed by UDP-N-acetyl-D-mannosaminuronic acid dehydrogenase: wecC (P4826_16225).

GDP-DDmanHep biosynthesis, sedoheptulose-7P => GDP-DDmanHep (module M01028, partly present)
1) Sedoheptulose 7-phosphate <=> D-glycero-alpha-D-manno-Heptose 7-phosphate (R09769, EC 5.3.1.28). Catalysed by D-sedoheptulose 7-phosphate isomerase: P4826_10950.
2) D-glycero-alpha-D-manno-Heptose 7-phosphate => D-glycero-alpha-D-manno-Heptose 1,7-bisphosphate. Reaction R09770. No gene is listed for this step.
3) D-glycero-alpha-D-manno-Heptose 1,7-bisphosphate => D-glycero-alpha-D-manno-Heptose 1-phosphate. D-glycero-alpha-D-manno-Heptose 1,7-bisphosphate + H2O <=> D-glycero-alpha-D-manno-Heptose 1-phosphate + Orthophosphate (R09771, EC 3.1.3.83). Catalysed by D-glycero-D-manno-heptose 1,7-bisphosphate phosphatase: gmhB (P4826_15665).
4) D-glycero-alpha-D-manno-Heptose 1-phosphate => GDP-D-glycero-alpha-D-manno-heptose. Reaction R09772. No gene is listed for this step.

Further reactions
* Sedoheptulose 7-phosphate <=> D-glycero-beta-D-manno-Heptose 7-phosphate (R05645, EC 5.3.1.28). Catalysed by D-sedoheptulose 7-phosphate isomerase: P4826_10950.
* D-glycero-beta-D-manno-Heptose 1,7-bisphosphate => D-glycero-beta-D-manno-Heptose 1-phosphate. D-glycero-beta-D-manno-Heptose 1,7-bisphosphate + H2O <=> D-glycero-beta-D-manno-Heptose 1-phosphate + Orthophosphate (R05647, EC 3.1.3.82). Catalysed by D-glycero-D-manno-heptose 1,7-bisphosphate phosphatase: gmhB.
* CDP-4-dehydro-6-deoxy-D-glucose => CDP-4-dehydro-3,6-dideoxy-D-glucose. CDP-4-dehydro-3,6-dideoxy-D-glucose + NAD+ + H2O <=> CDP-4-dehydro-6-deoxy-D-glucose + NADH + H+ (R03391, EC 1.17.1.1). Catalysed by CDP-4-dehydro-6-deoxyglucose reductase, E3: P4826_06935.
* CDP-4-dehydro-6-deoxy-D-glucose => CDP-4-dehydro-3,6-dideoxy-D-glucose. CDP-4-dehydro-3,6-dideoxy-D-glucose + NADP+ + H2O <=> CDP-4-dehydro-6-deoxy-D-glucose + NADPH + H+ (R03392, EC 1.17.1.1). Catalysed by CDP-4-dehydro-6-deoxyglucose reductase, E3: P4826_06935.
* D-Glucose 1-phosphate => UDP-glucose. UTP + D-Glucose 1-phosphate <=> Diphosphate + UDP-glucose (R00289, EC 2.7.7.9). Catalysed by UTP--glucose-1-phosphate uridylyltransferase: galU (P4826_00770).
* UDP-glucose <=> UDP-alpha-D-galactose (R00291, EC 5.1.3.2). Catalysed by UDP-glucose 4-epimerase: galE (P4826_16765).
* alpha-D-Glucose 6-phosphate <=> D-Fructose 6-phosphate (R13199, EC 5.3.1.9). Catalysed by glucose-6-phosphate isomerase: pgi (P4826_16580).
* N-Acetyl-D-glucosamine => N-Acetyl-alpha-D-glucosamine 1-phosphate. N-Acetyl-D-glucosamine + ATP <=> N-Acetyl-alpha-D-glucosamine 1-phosphate + ADP (R08968, EC 2.7.1.162, 2.7.1.-). Catalysed by N-acetylmuramate 1-kinase: P4826_13250.

Modules complete in this genome
* CMP-KDO biosynthesis, ribulose-5P => CMP-KDO (M00063)
* dTDP-L-Rha biosynthesis, Glc-1P => dTDP-L-Rha (M00793)
* UDP-GlcNAc biosynthesis, prokaryotes, Fru-6P => UDP-GlcNAc (M00909)
* UDP-MurNAc biosynthesis, Fru-6P => UDP-MurNAc (M00995)
* UDP-GlcA/GalA biosynthesis, UDP-Glc => UDP-GlcA => UDP-GalA (M00999)
* UDP-ManNAcA biosynthesis, UDP-GlcNAc => UDP-ManNAcA (M01014)
* UDP-MurNAc biosynthesis, anhMurNAc => UDP-MurNAc (M00996)
* GDP-Man biosynthesis, Fru-6P => GDP-Man (M01000)
